BiGGr 316435_58: Alternate Carbon Metabolism
Organism: Escherichia coli Nissle 1917 (genome 316435.58)
208 reactions and 174 genes.
The model file names no subsystems; reactions are grouped by the subsystem or pathway that their identifiers have in BiGG, VMH, KEGG or MetaCyc, so a group may be only a fragment of its pathway.

- alpha-D-ribose 1-phosphate(2-) ⇌ D-ribofuranose 5-phosphate(2-) in the cytosol. phosphopentomutase (EC 5.4.2, 5.4.2.2, 5.4.2.7), encoded by KGLFJDOJ_03242. Rhea 18793.
- H2O + D-ribofuranose 5-phosphate(2-) → phosphate + D-ribofuranose in the cytosol. ribose 5-phosphate phosphatase, encoded by KGLFJDOJ_04058 or KGLFJDOJ_01302 or KGLFJDOJ_03915 or KGLFJDOJ_00978 or KGLFJDOJ_02453. Rhea 29471.
- ATP(4-) + D-ribofuranose → ADP(3-) + hydron + D-ribofuranose 5-phosphate(2-) in the cytosol. ribokinase (EC 2.7.1.15), encoded by KGLFJDOJ_02506. Rhea 13697.
- ADP(3-) + propanoyl phosphate(2-) ⇌ ATP(4-) + propionate in the cytosol. Propionate kinase (EC 2.7.2.15), encoded by KGLFJDOJ_01846. Rhea 23148.
- ATP(4-) + D-xylulose → ADP(3-) + hydron + D-xylulose 5-phosphate(2-) in the cytosol. xylulokinase (EC 2.7.1.17), encoded by KGLFJDOJ_03322 or KGLFJDOJ_02303. Rhea 10964.
- ATP(4-) + alpha-D-galactose ⇌ ADP(3-) + alpha-D-galactose 1-phosphate(2-) + hydron in the cytosol. galactokinase (EC 2.7.1.6), encoded by KGLFJDOJ_03993. Rhea 13553.
- alpha-D-galactose 1-phosphate(2-) + UDP-alpha-D-glucose(2-) ⇌ D-glucopyranose 1-phosphate(2-) + UDP-alpha-D-galactose(2-) in the cytosol. UDPglucose--hexose-1-phosphate uridylyltransferase (EC 2.7.7.12), encoded by KGLFJDOJ_03994.
- D-glucopyranose 1-phosphate(2-) ⇌ D-glucopyranose 6-phosphate(2-) in the cytosol. phosphoglucomutase (EC 5.4.2.2, 5.4.2.5, 5.4.2.8), encoded by KGLFJDOJ_01302 or KGLFJDOJ_03937 or KGLFJDOJ_04682.
- D-glucopyranose 6-phosphate(2-) + UDP-alpha-D-glucose(2-) → hydron + alpha,alpha-trehalose 6-phosphate(2-) + UDP(3-) in the cytosol. alpha,alpha-trehalose-phosphate synthase (UDP-forming) (EC 2.4.1.15), encoded by KGLFJDOJ_00489. Rhea 18889.
- hydron + (S)-lactaldehyde + NADH(2-) ⇌ (S)-propane-1,2-diol + NAD(1-) in the cytosol. lacaldehyde reductase (S-propane-1,2-diol forming) (EC 1.1.1.77), encoded by KGLFJDOJ_01410. Rhea 15933.
- butanal + H2O + NAD(1-) → butyrate + 2 hydron + NADH(2-) in the cytosol. aldehyde dehydrogenase (butanal, NAD), no gene assigned. Rhea 69088.
- acetyl-CoA(4-) + butyrate → acetate + butyryl-CoA(4-) in the cytosol. Acetyl-CoA:butyrate-CoA transferase (EC 2.8.3.8), encoded by KGLFJDOJ_00911 and KGLFJDOJ_00910. Rhea 30071.
- D-glyceraldehyde + hydron + NADH(2-) ⇌ glycerol + NAD(1-) in the cytosol. alcohol dehydrogenase (glycerol) (EC 1.1.1.21, 1.1.1.72), encoded by KGLFJDOJ_00064 or KGLFJDOJ_04606. Rhea 30027.
- ATP(4-) + glycerol → ADP(3-) + sn-glycerol 3-phosphate(2-) + hydron in the cytosol. glycerol kinase (EC 2.7.1.30), encoded by KGLFJDOJ_02701. Rhea 21644.
- sn-glycerol 3-phosphate(2-) + H2O → glycerol + phosphate in the cytosol. glycerol-3-phosphatase (EC 3.1.3.2, 3.1.3.21), encoded by KGLFJDOJ_04058 or KGLFJDOJ_03915. Rhea 66372.
- glycerol + NAD(1-) → dihydroxyacetone + hydron + NADH(2-) in the cytosol. Glycerol dehydrogenase (EC 1.1.1.6), encoded by KGLFJDOJ_02725. Rhea 13769.
- dihydroxyacetone + phosphonatoenolpyruvate → glycerone phosphate(2-) + pyruvate in the cytosol. Dihydroxyacetone phosphotransferase (EC 2.7.1.121), encoded by KGLFJDOJ_04560 and KGLFJDOJ_04558 and KGLFJDOJ_01088 and KGLFJDOJ_01087 and KGLFJDOJ_04559. Rhea 18381.
- L-rhamnulose 1-phosphate(2-) ⇌ glycerone phosphate(2-) + (S)-lactaldehyde in the cytosol. Rhamnulose-1-phosphate aldolase (EC 4.1.2.19), encoded by KGLFJDOJ_02677. Rhea 19689.
- D-tagatofuranose 1,6-bisphosphate(4-) ⇌ glycerone phosphate(2-) + glyceraldehyde 3-phosphate(2-) in the cytosol. Tagatose-bisphosphate aldolase (EC 4.1.2.40), encoded by (KGLFJDOJ_01858 and KGLFJDOJ_01865) or (KGLFJDOJ_00764 and KGLFJDOJ_00765).
- sn-glycerol 3-phosphate(2-) + NADP(3-) ⇌ glycerone phosphate(2-) + hydron + NADPH(4-) in the cytosol. glycerol-3-phosphate dehydrogenase (NADP) (EC 1.1.1.94), encoded by KGLFJDOJ_02344. Rhea 11096.
- L-fuculose 1-phosphate(2-) ⇌ glycerone phosphate(2-) + (S)-lactaldehyde in the cytosol. L-fuculose 1-phosphate aldolase (EC 4.1.2.17), encoded by KGLFJDOJ_01352 or KGLFJDOJ_01411. Rhea 12933.
- glycerone phosphate(2-) + H2O → dihydroxyacetone + phosphate in the cytosol. alkaline phosphatase (EC 3.1.3, 3.1.3.1, 3.1.3.2), encoded by KGLFJDOJ_01302. Rhea 51728.
- H2O + (S)-lactaldehyde + NAD(1-) → 2 hydron + (S)-lactate + NADH(2-) in the cytosol. lactaldehyde dehydrogenase (EC 1.2.1.22), encoded by KGLFJDOJ_00003. Rhea 14277.
- NAD(1-) + D-glucitol 6-phosphate(2-) ⇌ beta-D-fructofuranose 6-phosphate(2-) + hydron + NADH(2-) in the cytosol. sorbitol-6-phosphate dehydrogenase (EC 1.1.1.140), encoded by KGLFJDOJ_01317. Rhea 19837.
- alpha-D-mannose 6-phosphate(2-) ⇌ beta-D-fructofuranose 6-phosphate(2-) in the cytosol. mannose-6-phosphate isomerase (EC 5.3.1.8), encoded by KGLFJDOJ_00156.
- D-mannitol 1-phosphate(2-) + NAD(1-) ⇌ beta-D-fructofuranose 6-phosphate(2-) + hydron + NADH(2-) in the cytosol. mannitol-1-phosphate 5-dehydrogenase (EC 1.1.1.17), encoded by KGLFJDOJ_02333. Rhea 19661.
- beta-D-fructofuranose 6-phosphate(2-) + H2O → beta-D-fructofuranose + phosphate in the cytosol. D-fructose 6-phosphate phosphatase, encoded by KGLFJDOJ_04058 or KGLFJDOJ_02453 or KGLFJDOJ_01302 or KGLFJDOJ_00978 or KGLFJDOJ_02579.
- D-glucopyranose ⇌ beta-D-fructofuranose in the cytosol. xylose isomerase (EC 5.3.1.5), encoded by KGLFJDOJ_02304.
- ATP(4-) + beta-D-fructofuranose → ADP(3-) + beta-D-fructofuranose 6-phosphate(2-) + hydron in the cytosol. hexokinase (D-fructose:ATP) (EC 2.7.1.1, 2.7.1.4), encoded by KGLFJDOJ_03686.
- D-psicose 6-phosphate(2-) ⇌ beta-D-fructofuranose 6-phosphate(2-) in the cytosol. Allulose 6-phosphate epimerase (EC 5.1.3, 5.1.3.-), encoded by KGLFJDOJ_02900.
- galactitol 1-phosphate(2-) + NAD(1-) ⇌ hydron + NADH(2-) + D-tagatopyranose 1-phosphate(2-) in the cytosol. Galactitol-1-phosphate dehydrogenase (EC 1.1.1.251, 1.1.1.), encoded by KGLFJDOJ_00760.
- D-mannonate + NAD(1-) ⇌ D-fructofuranuronate + hydron + NADH(2-) in the cytosol. Mannonate oxidoreductase (EC 1.1.1.57), encoded by KGLFJDOJ_00120 and KGLFJDOJ_01737.
- D-glucopyranuronate ⇌ D-fructofuranuronate in the cytosol. glucuronate isomerase (D-glucuronate) (EC 5.3.1.12), encoded by KGLFJDOJ_01826. Rhea 13049.
- D-altronate + NAD(1-) ⇌ hydron + NADH(2-) + D-tagaturonate in the cytosol. tagaturonate reductase (EC 1.1.1.58), encoded by KGLFJDOJ_00095. Rhea 17813.
- 2-dehydro-L-idonate + hydron + NADH(2-) → L-idonate + NAD(1-) in the cytosol. 2-dehydro-L-gulonate reductase (NADH), encoded by KGLFJDOJ_02292. Rhea 27818.
- 5-dehydro-D-gluconate + hydron + NADH(2-) ⇌ L-idonate + NAD(1-) in the cytosol. L-idonate 5-dehydrogenase (EC 1.1.1.264, 1.1.1.366), encoded by GAP. Rhea 21172.
- NAD(1-) + (-)-ureidoglycolate → hydron + NADH(2-) + oxalurate in the cytosol. ureidoglycolate dehydrogenase (EC 1.1.1.154, 1.1.1.350), encoded by KGLFJDOJ_03801. Rhea 15329.
- 2,5-didehydro-D-gluconate + hydron + NADPH(4-) → 5-dehydro-D-gluconate + NADP(3-) in the cytosol. 2,5-diketo-D-gluconate reductase (NADPH) (EC 1.1.1, 1.1.1.215), encoded by KGLFJDOJ_02292. Rhea 27634.
- D-gluconate + NAD(1-) ⇌ 5-dehydro-D-gluconate + hydron + NADH(2-) in the cytosol. 5-keto-D-gluconate 5-reductase, encoded by KGLFJDOJ_01478. Rhea 23940.
- 5-dehydro-D-gluconate + hydron + NADPH(4-) → L-idonate + NADP(3-) in the cytosol. L-indonate 5-dehydrogenase (NADP) (EC 1.1.1.264), encoded by GAP. Rhea 21176.
- acetaldehyde + H2O + NADP(3-) → acetate + 2 hydron + NADPH(4-) in the cytosol. aldehyde dehydrogenase (acetaldehyde, NADP) (EC 1.2.1.-, 1.2.1.4, 1.2.1.5), encoded by KGLFJDOJ_02324 or KGLFJDOJ_01731 or KGLFJDOJ_01725 or KGLFJDOJ_03784 or KGLFJDOJ_03082. Rhea 25298.
- 2-dehydro-L-idonate + hydron + NADPH(4-) → L-idonate + NADP(3-) in the cytosol. 2-dehydro-L-gulonate reductase (NADPH), encoded by KGLFJDOJ_02292. Rhea 29839.
- H2O + NADP(3-) + propanal → 2 hydron + NADPH(4-) + propionate in the cytosol. aldehyde dehydrogenase (propanal, NADP), encoded by KGLFJDOJ_02324 or KGLFJDOJ_03082 or KGLFJDOJ_01731. Rhea 27918.
- hydron + 3-hydroxypyruvate + NADPH(4-) → D-glycerate + NADP(3-) in the cytosol. Hydroxypyruvate reductase (NADPH) (EC 1.1.1, 1.1.1.79, 1.1.1.81), encoded by KGLFJDOJ_04359 or KGLFJDOJ_02292. Rhea 18657.
- 3-hydroxypropanal + hydron + NADPH(4-) ⇌ propane-1,3-diol + NADP(3-) in the cytosol. 1,3-propanediol dehydrogenase, encoded by KGLFJDOJ_01731. Rhea 35599.
- NADP(3-) + propionyl-CoA(4-) ⇌ hydron + NADPH(4-) + acryloyl-CoA(4-) in the cytosol. acrylyl-CoA reductase (EC 1.3.1.-, 1.3.1.84), encoded by KGLFJDOJ_01967. Rhea 26454.
- 3-dehydro-L-gulonate 6-phosphate + hydron → CO2 + L-xylulose 5-phosphate(2-) in the cytosol. 3-keto-L-gulonate 6-phosphate decarboxylase (EC 4.1.1.85), encoded by KGLFJDOJ_03012 or KGLFJDOJ_02321. Rhea 14353.
- L-xylulose 5-phosphate(2-) → L-ribulose 5-phosphate(2-) in the cytosol. L-xylulose 5-phosphate 3-epimerase (EC 5.-.-.-, 5.1.3.22), encoded by KGLFJDOJ_03013 or KGLFJDOJ_02322. Rhea 18497.
- L-ribulose 5-phosphate(2-) ⇌ D-xylulose 5-phosphate(2-) in the cytosol. L-ribulose-phosphate 4-epimerase (EC 5.1.3.4), encoded by KGLFJDOJ_03320 or KGLFJDOJ_03014 or KGLFJDOJ_02323. Rhea 22368.
- 2,3-diketogulonate + hydron + NADH(2-) → 3-dehydro-L-gulonate + NAD(1-) in the cytosol. 2,3 dioxo-L-gulonate reductase (EC 1.1.1.130), encoded by KGLFJDOJ_02314. Rhea 21924.
- 3-dehydro-L-gulonate + ATP(4-) → 3-dehydro-L-gulonate 6-phosphate + ADP(3-) + hydron in the cytosol. 3-keto-L-gulonate kinase (EC 2.7.1.53), encoded by KGLFJDOJ_02320. Rhea 28222.
- 2,5-didehydro-D-gluconate + hydron + NADPH(4-) → 2-dehydro-L-idonate + NADP(3-) in the cytosol. 2,5-diketo-D-gluconate reductase, encoded by KGLFJDOJ_01732 or KGLFJDOJ_03474. Rhea 35111.
- 2-dehydro-L-idonate + hydron + NADH(2-) → D-gluconate + NAD(1-) in the cytosol. 2-Dehydro-L-gulonate reductase to gluconate (NADH), encoded by KGLFJDOJ_02292.
- L-galactonate + NAD(1-) → hydron + NADH(2-) + D-tagaturonate in the cytosol. L-galactonate oxidoreductase (EC 1.1.1.), encoded by KGLFJDOJ_01738. Rhea 30183.
- hydron + 3-hydroxypyruvate + NADH(2-) → D-glycerate + NAD(1-) in the cytosol. Hydroxypyruvate reductase (NADH) (EC 1.1.1.26, 1.1.1.29, 1.1.1.81), encoded by KGLFJDOJ_04359 or KGLFJDOJ_02292. Rhea 17905.
- Cholate c + NAD(1-) → 3alpha,12alpha-dihydroxy-7-oxo-5beta-cholanate + hydron + NADH(2-) in the cytosol. 7-?-hydroxysteroid dehydrogenase, encoded by KGLFJDOJ_00162. Rhea 19409.
- hydron + (R)-lactaldehyde + NADPH(4-) → (R)-propane-1,2-diol + NADP(3-) in the cytosol. Propane-1,2-diol:NADP+ 1-oxidoreductase (EC 1.1.1), encoded by KGLFJDOJ_03638.
- gamma-glutamyl-gamma-aminobutyraldehyde + H2O + NADP(3-) ⇌ 4-(L-gamma-glutamylamino)butanoate + 2 hydron + NADPH(4-) in the cytosol. gamma-glutamyl-gamma aminobutyric acid dehydrogenase (EC 1.2.1.-), encoded by GAP. Rhea 28410.
- 4-(L-gamma-glutamylamino)butanoate + H2O → gamma-aminobutyric acid + L-glutamate(1-) in the cytosol. gamma-glutamyl-gamma-aminobutyric acid hydrolase (EC 3.5.1.94), encoded by GAP. Rhea 19737.
- ATP(4-) + L-glutamate(1-) + 1,4-butanediammonium → ADP(3-) + gamma-L-glutamylputrescinium(1+) + hydron + phosphate in the cytosol. gamma glutamyl putrescine synthase (EC 6.3.1.11), encoded by GAP. Rhea 13633.
- gamma-L-glutamylputrescinium(1+) + H2O + dioxygen → gamma-glutamyl-gamma-aminobutyraldehyde + hydrogen peroxide + ammonium in the cytosol. gamma glutamyl putrescine oxidase, encoded by GAP. Rhea 28414.
- 2,5-didehydro-D-gluconate + hydron + NADH(2-) → 5-dehydro-D-gluconate + NAD(1-) in the cytosol. 2,5-diketo-D-gluconate reductase (NADH), encoded by KGLFJDOJ_02292. Rhea 30103.
- 5-dehydro-D-gluconate + hydron + NADPH(4-) → D-gluconate + NADP(3-) in the cytosol. 5-dehydro-D-gluconate reductase (EC 1.1.1, 1.1.1.69), encoded by GAP. Rhea 23936.
- 2-oxepin-2(3H)-ylideneacetyl-CoA(4-) + 2 H2O + NADP(3-) → 3-oxo-5,6-dehydrosuberyl-CoA(5-) + 2 hydron + NADPH(4-) in the cytosol. oxepin-CoA hydrolase/ 3-oxo-5,6-dehydrosuberyl-CoA semialdehyde dehydrogenase (NADP+), encoded by GAP. Rhea 34875.
- 3-oxo-5,6-dehydrosuberyl-CoA(5-) + coenzyme A(4-) → 2,3-didehydroadipoyl-CoA(5-) + acetyl-CoA(4-) in the cytosol. 3-oxo-5,6-dehydrosuberyl-CoA thiolase (EC 2.3.1.223), encoded by GAP. Rhea 34799.
- 2,3-didehydroadipoyl-CoA(5-) + H2O ⇌ (3S)-hydroxyadipyl-CoA(5-) in the cytosol. 2,3-dehydroadipyl-CoA hydratase (EC 4.2.1.17), encoded by GAP.
- (3S)-hydroxyadipyl-CoA(5-) + NAD(1-) ⇌ hydron + NADH(2-) + 3-oxoadipyl-CoA(5-) in the cytosol. 3-hydroxyadipyl-CoA dehydrogenase (NAD+) (EC 1.1.1.157, 1.1.1.35), encoded by GAP. Rhea 34851.
- hydron + oxalyl-CoA(5-) → CO2 + formyl-CoA(4-) in the cytosol. Oxalyl-CoA decarboxylase (EC 4.1.1.8), encoded by KGLFJDOJ_01046. Rhea 19333.
- formyl-CoA(4-) + oxalate(2-) ⇌ formate + oxalyl-CoA(5-) in the cytosol. Formyl-CoA Transferase (EC 2.8.3.16), encoded by KGLFJDOJ_01047. Rhea 16545.
- 2-dehydro-L-idonate + hydron + NADPH(4-) → D-gluconate + NADP(3-) in the cytosol. 2-Dehydro-L-gulonate reductase to gluconate (NADPH), encoded by KGLFJDOJ_02292.
- hydron + (S)-lactaldehyde + NADPH(4-) → (S)-propane-1,2-diol + NADP(3-) in the cytosol. lacaldehyde reductase (S-propane-1,2-diol forming), encoded by KGLFJDOJ_03638.
- trans-cinnamate + hydron + NADH(2-) + dioxygen → (E)-3-[(5S,6R)-5,6-dihydroxycyclohexa-1,3-dienyl]acrylate + NAD(1-) in the cytosol. Cinnamate dioxygenase (EC 1.14.12.19), encoded by GAP. Rhea 25058.
- (E)-3-[(5S,6R)-5,6-dihydroxycyclohexa-1,3-dienyl]acrylate + NAD(1-) → trans-caffeate + hydron + NADH(2-) in the cytosol. 2,3-dihydroxycinnamate dehydrogenase (EC 1.3.1.87), encoded by GAP.
- trans-caffeate + dioxygen → hydron + 2-hydroxy-6-oxonona-2,4,7-trienedioate in the cytosol. 2,3-dihydroxycinnamate 1,2-dioxygenase (EC 1.13.11.16), encoded by GAP.
- 3-(3-hydroxyphenyl)propanoate + hydron + NADH(2-) + dioxygen → 3-(2,3-dihydroxyphenyl)propanoate + H2O + NAD(1-) in the cytosol. 3-(3-hydroxy-phenyl)propionate hydroxylase (EC 1.14.13.127), encoded by GAP. Rhea 24785.
- 3-(2,3-dihydroxyphenyl)propanoate + dioxygen → hydron + 2-hydroxy-6-oxonona-2,4-dienedioate in the cytosol. 2,3-dihydroxypheylpropionate 1,2-dioxygenase (EC 1.13.11.16), encoded by GAP.
- hydron + NADH(2-) + dioxygen + 3-phenylpropionate → 3-(cis-5,6-dihydroxycyclohexa-1,3-dienyl)propanoate + NAD(1-) in the cytosol. Phenylpropanoate Dioxygenase (EC 1.14.12.19), encoded by GAP. Rhea 20357.
- 3-(cis-5,6-dihydroxycyclohexa-1,3-dienyl)propanoate + NAD(1-) → 3-(2,3-dihydroxyphenyl)propanoate + hydron + NADH(2-) in the cytosol. 2,3-dihydroxyphenylpropionate dehydrogenase (EC 1.3.1.87), encoded by GAP. Rhea 25062.
- trans-3-coumarate + hydron + NADH(2-) + dioxygen → trans-caffeate + H2O + NAD(1-) in the cytosol. 3-hydroxycinnamate hydroxylase (EC 1.14.13.127), encoded by GAP.
- (R)-malate(2-) + NAD(1-) → CO2 + NADH(2-) + pyruvate in the cytosol. malate decarboxylating oxidoreductase (decarboxylating) (EC 1.1.1.83), encoded by GAP. Rhea 18365.
- H2O + NAD(1-) + phenylacetaldehyde ⇌ 2 hydron + NADH(2-) + phenylacetate in the cytosol. aldehyde dehydrogenase (phenylacetaldehyde, NAD) (EC 1.2.1.39, 1.2.1.5), encoded by GAP. Rhea 21392.
- hydron + (S)-methylmalonyl-CoA(5-) → CO2 + propionyl-CoA(4-) in the cytosol. Methylmalonyl-CoA decarboxylase (EC 4.1.1.41, 4.1.1.9), encoded by GAP. Rhea 61340.
- phosphate + propionyl-CoA(4-) → coenzyme A(4-) + propanoyl phosphate(2-) in the cytosol. Phosphate acetyltransferase (EC 2.3.1.222, 2.3.1.8), encoded by KGLFJDOJ_00982. Rhea 28046.
- ATP(4-) + coenzyme A(4-) + propionate → ADP(3-) + phosphate + propionyl-CoA(4-) in the cytosol. acetate-CoA ligase (ADP-forming) (EC 6.2.1.13), encoded by KGLFJDOJ_02877 or KGLFJDOJ_03646. Rhea 29843.
- H2O + oxaloacetate(2-) + propionyl-CoA(4-) → 2-methylcitrate(3-) + coenzyme A(4-) + hydron in the cytosol. 2-methylcitrate synthase (EC 2.3.3.5), encoded by KGLFJDOJ_03644. Rhea 57492.
- 2-methylcitrate(3-) → (Z)-but-2-ene-1,2,3-tricarboxylate + H2O in the cytosol. 2-methylcitrate dehydratase (EC 4.2.1.79), encoded by KGLFJDOJ_03645. Rhea 57496.
- (Z)-but-2-ene-1,2,3-tricarboxylate + H2O ⇌ (2S,3R)-3-hydroxybutane-1,2,3-tricarboxylate in the cytosol. 2-methylisocitrate dehydratase (EC 4.2.1.99), encoded by KGLFJDOJ_03382. Rhea 17941.
- (2S,3R)-3-hydroxybutane-1,2,3-tricarboxylate ⇌ pyruvate + succinate(2-) in the cytosol. methylisocitrate lyase (EC 4.1.3.30), encoded by KGLFJDOJ_03643. Rhea 16809.
- 6-phosphonato-2-dehydro-3-deoxy-D-galactate(3-) ⇌ glyceraldehyde 3-phosphate(2-) + pyruvate in the cytosol. 2-dehydro-3-deoxy-6-phosphogalactonate aldolase (EC 4.1.2.21, 4.1.2.55), encoded by KGLFJDOJ_02449.
- glyceraldehyde 3-phosphate(2-) + H2O → D-glyceraldehyde + phosphate in the cytosol. Glyceraldehyde-3-phosphate phosphatase, encoded by KGLFJDOJ_00271.
- 2-dehydro-3-deoxy-D-arabinonate ⇌ (Z)-1,2-ethenediol + pyruvate in the cytosol. 2-dehydro-3-deoxy-D-arabinonate Aldolase, encoded by KGLFJDOJ_03149.
- 2-dehydro-3-deoxy-L-rhamnonate ⇌ (S)-lactaldehyde + pyruvate in the cytosol. 2-keto-3-deoxy-L-rhamnonate aldolase, encoded by KGLFJDOJ_00932. Rhea 25784.
- propionyl-CoA(4-) + succinate(2-) → propionate + succinyl-CoA(5-) in the cytosol. Propanoyl-CoA: succinate CoA-transferase (EC 2.8.3.1), encoded by GAP. Rhea 28010.
- succinyl-CoA(5-) → (S)-methylmalonyl-CoA(5-) in the cytosol. Methylmalonyl-CoA mutase, encoded by KGLFJDOJ_01533.
- acetyl-CoA(4-) + maltose ⇌ 1-O-acetylmaltose + coenzyme A(4-) in the cytosol. maltose O-acetyltransferase (EC 2.3.1.79), encoded by KGLFJDOJ_03749. Rhea 10456.
- acetyl-CoA(4-) + D-glucopyranose ⇌ 6-O-acetyl-beta-D-glucose + coenzyme A(4-) in the cytosol. D-glucose O-acetyltransferase (EC 2.3.1.79), encoded by KGLFJDOJ_03749.
- 2-oxobutanoate + coenzyme A(4-) → formate + propionyl-CoA(4-) in the cytosol. 2-Oxobutanoate formate lyase (EC 2.3.1, 2.3.1.54), encoded by (KGLFJDOJ_04135 and KGLFJDOJ_04136 and KGLFJDOJ_01227) or (KGLFJDOJ_04135 and KGLFJDOJ_04136) or (KGLFJDOJ_04135 and KGLFJDOJ_01845). Rhea 28054.
- ATP(4-) + coenzyme A(4-) + phenylacetate → adenosine 5'-monophosphate(2-) + phenylacetyl-CoA(4-) + diphosphate(3-) in the cytosol. phenylacetate-CoA ligase (EC 6.2.1.30), encoded by GAP. Rhea 20956.
- H2O + phenylacetyl-CoA(4-) → coenzyme A(4-) + hydron + phenylacetate in the cytosol. phenylacetyl-CoA thioesterase, encoded by GAP. Rhea 70427.
- curcumin + hydron + NADPH(4-) → dihydrocurcumin + NADP(3-) in the cytosol. NADPH-dependent curcumin reductase, encoded by GAP. Rhea 34819.
- dihydrocurcumin + hydron + NADPH(4-) → NADP(3-) + tetrahydrocurcumin in the cytosol. NADPH-dependent dihydrocurcumin reductase, encoded by GAP. Rhea 34811.
- hydron + NADH(2-) + 3-sulfolactaldehyde(1-) → 3-sulfopropanediol(1-) + NAD(1-) in the cytosol. 3-sulfolactaldehyde reductase, encoded by GAP.
- 3-hydroxypropanal + H2O + NAD(1-) → 3-hydroxypropionate + 2 hydron + NADH(2-) in the cytosol. 3-Hydroxypropanal Dehydrogenase, encoded by GAP. Rhea 59432.
- myo-inositol + dioxygen ⇌ D-glucopyranuronate + H2O + hydron in the cytosol. myo-Inositol:oxygen oxidoreductase (EC 1.13.99.1), encoded by GAP. Rhea 23696.
- hydron + NADPH(4-) + dioxygen + phenylacetyl-CoA(4-) → H2O + NADP(3-) + 2-(1,2-epoxy-1,2-dihydrophenyl)acetyl-CoA(4-) in the cytosol. ring 1,2-phenylacetyl-CoA epoxidase (NADPH), encoded by GAP. Rhea 32171.
- 2-(1,2-epoxy-1,2-dihydrophenyl)acetyl-CoA(4-) ⇌ 2-oxepin-2(3H)-ylideneacetyl-CoA(4-) in the cytosol. ring 1,2-epoxyphenylacetyl-CoA isomerase (oxepin-CoA forming), encoded by GAP. Rhea 31843.
- H2O + 2-hydroxy-6-oxonona-2,4-dienedioate → hydron + 2-oxopent-4-enoate + succinate(2-) in the cytosol. 2-hydroxy-6-ketonona-2,4-dienedioic acid hydrolase (EC 3.7.1.14), encoded by GAP.
- H2O + 2-oxopent-4-enoate → (S)-4-hydroxy-2-oxopentanoate in the cytosol. 2-oxopent-4-enoate hydratase (EC 4.2.1.80), encoded by GAP.
- (S)-4-hydroxy-2-oxopentanoate → acetaldehyde + pyruvate in the cytosol. 4-hydroxy-2-oxopentanoate aldolase (EC 4.1.2, 4.1.2.n4, 4.1.3.39), encoded by GAP. Rhea 22624.
- H2O + 2-hydroxy-6-oxonona-2,4,7-trienedioate → fumarate(2-) + hydron + 2-oxopent-4-enoate in the cytosol. 2-hydroxy-6-ketononotrienedioate hydrolase (EC 3.7.1.14), encoded by GAP.
- acetoacetate + acetyl-CoA(4-) → acetoacetyl-CoA(4-) + acetate in the cytosol. acetyl-CoA:acetoacetyl-CoA transferase (EC 2.8.3.8, 2.8.3.9), encoded by (KGLFJDOJ_00911 and KGLFJDOJ_00910) or KGLFJDOJ_00238. Rhea 27806.
- acetyl-CoA(4-) + hexanoate → acetate + hexanoyl-CoA(4-) in the cytosol. Acetyl-CoA:hexanoate-CoA transferase (EC 2.8.3.8), encoded by KGLFJDOJ_00911 and KGLFJDOJ_00910.
- aldehydo-D-galacturonate ⇌ D-tagaturonate in the cytosol. glucuronate isomerase (D-galacturonate) (EC 5.3.1.12), encoded by KGLFJDOJ_01826. Rhea 27702.
- H2O + alpha,alpha-trehalose 6-phosphate(2-) → D-glucopyranose 6-phosphate(2-) + D-glucopyranose in the cytosol. trehalose-6-phosphate hydrolase (EC 3.2.1.122, 3.2.1.93), encoded by KGLFJDOJ_03059. Rhea 23008.
- fructoselysine 6-phosphate(1-) + H2O ⇌ D-glucopyranose 6-phosphate(2-) + L-lysinium(1+) in the cytosol. Fructoselysine phosphate deglycase, encoded by GAP. Rhea 28382.
- H2O + alpha,alpha-trehalose 6-phosphate(2-) → phosphate + alpha,alpha-trehalose in the cytosol. trehalose-phosphatase (EC 3.1.3.12), encoded by KGLFJDOJ_00490. Rhea 23420.
- H2O + alpha,alpha-trehalose → 2 D-glucopyranose in the cytosol. alpha,alpha-trehalase (EC 3.2.1.28), encoded by KGLFJDOJ_02255.
- UDP-alpha-D-glucose(2-) ⇌ UDP-alpha-D-galactose(2-) in the cytosol. UDPglucose 4-epimerase (EC 5.1.3.2), encoded by KGLFJDOJ_03995. Rhea 22168.
- ATP(4-) + D-mannopyranose → ADP(3-) + hydron + alpha-D-mannose 6-phosphate(2-) in the cytosol. hexokinase (D-mannose:ATP) (EC 2.7.1.1, 2.7.1.7), no gene assigned.
- alpha-D-mannose 1-phosphate(2-) ⇌ alpha-D-mannose 6-phosphate(2-) in the cytosol. phosphomannomutase (EC 5.4.2.8), encoded by KGLFJDOJ_00704.
- H2O + alpha-D-mannose 6-phosphate(2-) → D-mannopyranose + phosphate in the cytosol. mannose 6-phosphate phosphatase, encoded by KGLFJDOJ_04058 or KGLFJDOJ_00271 or KGLFJDOJ_02453 or KGLFJDOJ_02579.
- ATP(4-) + L-ribulose → ADP(3-) + hydron + L-ribulose 5-phosphate(2-) in the cytosol. L-ribulokinase (L-ribulose) (EC 2.7.1.16), encoded by KGLFJDOJ_03322. Rhea 22072.
- 2-dehydro-3-deoxy-D-gluconate + ATP(4-) → 2-dehydro-3-deoxy-6-phosphonato-D-gluconate(3-) + ADP(3-) + hydron in the cytosol. 2-dehydro-3-deoxygluconokinase (EC 2.7.1.178, 2.7.1.45), encoded by KGLFJDOJ_02262. Rhea 14797.
- ATP(4-) + beta-D-fructofuranose 1-phosphate(2-) → ADP(3-) + beta-D-fructofuranose 1,6-bisphosphate(4-) + hydron in the cytosol. fructose-1-phosphate kinase (EC 2.7.1.56), encoded by KGLFJDOJ_00837. Rhea 14213.
- ATP(4-) + L-fuculose → ADP(3-) + L-fuculose 1-phosphate(2-) + hydron in the cytosol. L-fuculokinase (EC 2.7.1.51), encoded by KGLFJDOJ_01414. Rhea 12376.
- N-acetyl-D-mannosamine + ATP(4-) → N-acetyl-D-mannopyranosamine 6-phosphate(2-) + ADP(3-) + hydron in the cytosol. N-acetyl-D-mannosamine kinase (EC 2.7.1.60), encoded by KGLFJDOJ_01938.
- N-acetyl-D-mannopyranosamine 6-phosphate(2-) ⇌ N-acetyl-D-glucosamine 6-phosphate(2-) in the cytosol. N-acetylmannosamine 6-phosphate epimerase (EC 5.1.3.9), encoded by KGLFJDOJ_01939.
- N-acetyl-D-glucosamine 6-phosphate(2-) + H2O → acetate + alpha-D-glucosamine 6-phosphate(1-) in the cytosol. N-acetylglucosamine-6-phosphate deacetylase (EC 3.5.1.25), encoded by KGLFJDOJ_03917.
- alpha-D-glucosamine 6-phosphate(1-) + H2O → beta-D-fructofuranose 6-phosphate(2-) + ammonium in the cytosol. glucosamine-6-phosphate deaminase (EC 3.5.99.6), encoded by KGLFJDOJ_03918. Rhea 12172.
- 2-dehydro-3-deoxy-D-galactonate + ATP(4-) → 6-phosphonato-2-dehydro-3-deoxy-D-galactate(3-) + ADP(3-) + hydron in the cytosol. 2-dehydro-3-deoxygalactonokinase (EC 2.7.1.178, 2.7.1.58), encoded by KGLFJDOJ_02605. Rhea 16525.
- ATP(4-) + alpha-D-ribose 1-phosphate(2-) → ADP(3-) + hydron + alpha-D-ribose 1,5-bisphosphate(4-) in the cytosol. ribose 1-phosphokinase, no gene assigned. Rhea 29775.
- ATP(4-) + alpha-D-ribose 1,5-bisphosphate(4-) → ADP(3-) + 5-O-phosphonato-alpha-D-ribofuranosyl diphosphate(5-) in the cytosol. ribose-1,5-bisphosphokinase (EC 2.7.4.23), encoded by KGLFJDOJ_02909. Rhea 20109.
- aldehydo-D-allose + ATP(4-) → ADP(3-) + D-allose 6-phosphate(2-) + hydron in the cytosol. Allose kinase (EC 2.7.1.55), encoded by KGLFJDOJ_02899. Rhea 14805.
- D-allose 6-phosphate(2-) ⇌ D-psicose 6-phosphate(2-) in the cytosol. Allose 6-phosphate isomerase (EC 5.3.1.6), encoded by KGLFJDOJ_02905. Rhea 28430.
- ATP(4-) + L-rhamnulose → ADP(3-) + hydron + L-rhamnulose 1-phosphate(2-) in the cytosol. rhamnulokinase (EC 2.7.1.5), encoded by KGLFJDOJ_02679. Rhea 20117.
- ATP(4-) + L-xylulose → ADP(3-) + hydron + L-xylulose 5-phosphate(2-) in the cytosol. L-xylulokinase (EC 2.7.1.53), encoded by KGLFJDOJ_03322 or KGLFJDOJ_02320. Rhea 18869.
- ATP(4-) + methylphosphonate(1-) → adenine + alpha-D-ribose 1-methylphosphonate 5-triphosphate(5-) in the cytosol. ?-D-ribose 1-methylphosphonate 5-triphosphate synthase, encoded by KGLFJDOJ_02911 and KGLFJDOJ_02915 and KGLFJDOJ_02914 and KGLFJDOJ_02916. Rhea 34679.
- H2O + alpha-D-ribose 1-methylphosphonate 5-triphosphate(5-) → hydron + diphosphate(3-) + alpha-D-ribose 1-methylphosphonate 5-phosphate(3-) in the cytosol. RPnTP hydrolase, encoded by KGLFJDOJ_02910. Rhea 34683.
- alpha-D-ribose 1-methylphosphonate 5-phosphate(3-) → methane + 5-phosphonato-alpha-D-ribose cyclic-1,2-phosphate(3-) in the cytosol. carbon-phosphorous lyase, encoded by KGLFJDOJ_02913.
- H2O + 5-phosphonato-alpha-D-ribose cyclic-1,2-phosphate(3-) → hydron + alpha-D-ribose 1,5-bisphosphate(4-) in the cytosol. 5-phospho-?-D-ribosyl 1,2-cyclic phosphate phosphodiesterase, encoded by KGLFJDOJ_02907. Rhea 34795.
- ATP(4-) + fructosyllysine(1+) → ADP(3-) + fructoselysine 6-phosphate(1-) + hydron in the cytosol. Fructoselysine Kinase, encoded by GAP. Rhea 28378.
- ATP(4-) + 6-deoxy-6-sulfo-D-fructofuranose(1-) → ADP(3-) + hydron + 6-deoxy-6-sulfo-D-fructofuranose 1-phosphate(3-) in the cytosol. 6-deoxy-6-sulfofructose kinase, encoded by KGLFJDOJ_02649. Rhea 40443.
- 6-deoxy-6-sulfo-D-fructofuranose 1-phosphate(3-) → glycerone phosphate(2-) + 3-sulfolactaldehyde(1-) in the cytosol. 6-deoxy-6-sulfofructose-1-phosphate aldolase, encoded by GAP.
- D-ribulose 5-phosphate(2-) ⇌ aldehydo-D-arabinose 5-phosphate(2-) in the cytosol. arabinose-5-phosphate isomerase (EC 5.3.1.13), encoded by KGLFJDOJ_01920 or KGLFJDOJ_01320 or (KGLFJDOJ_01448 and KGLFJDOJ_01663). Rhea 23104.
- L-rhamnopyranose ⇌ L-rhamnulose in the cytosol. L-rhamnose isomerase (EC 5.3.1.14), encoded by KGLFJDOJ_02678. Rhea 23160.
- L-tartrate(2-) → H2O + oxaloacetate(2-) in the cytosol. L(+)-tartrate dehydratase (EC 4.2.1.32), encoded by KGLFJDOJ_01797 and KGLFJDOJ_01796. Rhea 15413.
- D-mannonate → 2-dehydro-3-deoxy-D-gluconate + H2O in the cytosol. D-mannonate hydrolyase (EC 4.2.1.8), encoded by KGLFJDOJ_03181. Rhea 20097.
- D-altronate → 2-dehydro-3-deoxy-D-gluconate + H2O in the cytosol. altronate hydrolase (EC 4.2.1.7), encoded by KGLFJDOJ_01825. Rhea 15957.
- H2O + lactose → alpha-D-galactose + D-glucopyranose in the cytosol. b-galactosidase (EC 3.2.1.108, 3.2.1.23), encoded by KGLFJDOJ_03651.
- D-xylopyranose ⇌ D-xylulose in the cytosol. xylose isomerase (EC 5.3.1.5), encoded by KGLFJDOJ_02304.
- 2-phosphonatoglycolate(3-) + H2O → glycolate + phosphate in the cytosol. Phosphoglycolate phosphatase (EC 3.1.3.18), encoded by KGLFJDOJ_02102. Rhea 14369.
- glycolate + ubiquinone-8 → glyoxylate + ubiquinol-8 in the cytosol. Glycolate oxidase, encoded by KGLFJDOJ_01695 and KGLFJDOJ_01694 and KGLFJDOJ_01693.
- glycolate + menaquinone-8 → glyoxylate + menaquinol-8 in the cytosol. Glycolate oxidase, encoded by KGLFJDOJ_01695 and KGLFJDOJ_01694 and KGLFJDOJ_01693.
- 2-demethylmenaquinone-8 + glycolate → 2-demethylmenaquinol-8 + glyoxylate in the cytosol. Glycolate oxidase, encoded by KGLFJDOJ_01695 and KGLFJDOJ_01694 and KGLFJDOJ_01693.
- adenosine + H2O → adenine + D-ribofuranose in the cytosol. adenosine hydrolase (EC 3.2.2.1, 3.2.2.7, 3.2.2.8), encoded by KGLFJDOJ_03288. Rhea 18669.
- aldehydo-L-arabinose ⇌ L-ribulose in the cytosol. L-arabinose isomerase (EC 5.3.1.4, 5.3.1.5), encoded by KGLFJDOJ_03321.
- alpha-L-fucose ⇌ L-fuculose in the cytosol. L-fucose isomerase (EC 5.3.1.3), encoded by KGLFJDOJ_01413.
- N-acetyl-beta-muramate 6-phosphate + H2O → N-acetyl-D-glucosamine 6-phosphate(2-) + (R)-lactate in the cytosol. N-acetylmuramate 6-phosphate hydrolase (EC 4.2.1.126), encoded by KGLFJDOJ_01098.
- cytidine + H2O → cytosine + D-ribofuranose in the cytosol. Cytidine hydrolase (EC 3.2.2.3, 3.2.2.8), encoded by KGLFJDOJ_00831 or KGLFJDOJ_03895 or KGLFJDOJ_03288. Rhea 27958.
- 2-oxoglutarate(2-) + dioxygen + taurine → ammonioacetaldehyde + CO2 + hydron + sulfite + succinate(2-) in the cytosol. Taurine dioxygenase (EC 1.14.11.17), encoded by KGLFJDOJ_03664.
- 2-deoxy-alpha-D-ribose 1-phosphate(2-) ⇌ 2-deoxy-D-ribofuranose 5-phosphate(2-) in the cytosol. phosphopentomutase 2 (deoxyribose) (EC 5.4.2.7), encoded by KGLFJDOJ_03242. Rhea 27658.
- 2-deoxy-D-ribofuranose 5-phosphate(2-) → acetaldehyde + glyceraldehyde 3-phosphate(2-) in the cytosol. deoxyribose-phosphate aldolase (EC 4.1.2.4), encoded by KGLFJDOJ_03240.
- N-acetyl-beta-neuraminate → N-acetyl-D-mannosamine + pyruvate in the cytosol. N-Acetylneuraminate lyase (EC 4.1.3.3), encoded by KGLFJDOJ_01941.
- D-glucarate(2-) → 5-dehydro-4-deoxy-D-glucarate(2-) + H2O in the cytosol. glucarate dehydratase (EC 4.2.1.40), encoded by KGLFJDOJ_01397 or KGLFJDOJ_01396. Rhea 14573.
- 5-dehydro-4-deoxy-D-glucarate(2-) → 2-hydroxy-3-oxopropanoate + pyruvate in the cytosol. 5-dehydro-4-deoxyglucarate aldolase (EC 4.1.2.20), encoded by KGLFJDOJ_01852. Rhea 27726.
- 3-hydroxypyruvate ⇌ 2-hydroxy-3-oxopropanoate in the cytosol. hydroxypyruvate isomerase (EC 5.3.1.22), encoded by KGLFJDOJ_03793. Rhea 11952.
- arbutin 6-phosphate(2-) + H2O → D-glucopyranose 6-phosphate(2-) + hydroquinone in the cytosol. Arbutin 6-phosphate glucohydrolase (EC 3.2.1.86), encoded by KGLFJDOJ_01519 or KGLFJDOJ_02475.
- 6 H2O + myo-inositol hexakisphosphate(12-) → myo-inositol + 6 phosphate in the periplasm. Phytase (periplasm), encoded by KGLFJDOJ_04207.
- H2O + alpha,alpha-trehalose → 2 D-glucopyranose in the periplasm. alpha,alpha-trehalase (periplasm) (EC 3.2.1.28), encoded by KGLFJDOJ_04557.
- L-lyxopyranose → L-xylulose in the cytosol. Lyxose isomerase (EC 5.3.1.-), encoded by KGLFJDOJ_02678. Rhea 28058.
- beta-D-galactose → alpha-D-galactose in the periplasm. aldose-1-epimerase (EC 5.1.3.3), encoded by KGLFJDOJ_03992. Rhea 28675.
- H2O + UDP-alpha-D-galactose(2-) → alpha-D-galactose 1-phosphate(2-) + 2 hydron + uridine 5'-monophosphate(2-) in the periplasm. UDPgalactose pyrophosphohydrolase (EC 3.6.1.45), encoded by KGLFJDOJ_03770.
- alpha-D-galactose 1-phosphate(2-) + H2O → alpha-D-galactose + phosphate in the periplasm. D-galactose 1-phosphatase (EC 3.1.3.94), encoded by KGLFJDOJ_04219.
- H2O + UDP-N-acetyl-alpha-D-glucosamine(2-) → N-acetyl-alpha-D-glucosamine 1-phosphate(2-) + 2 hydron + uridine 5'-monophosphate(2-) in the periplasm. UDP-N-acetyl-D-glucosamine pyrophosphohydrolase (periplasm) (EC 3.6.1.45), encoded by KGLFJDOJ_03770. Rhea 29547.
- N-acetyl-alpha-D-glucosamine 1-phosphate(2-) + H2O → N-acetyl-D-glucosamine + phosphate in the periplasm. N-acetyl-D-glucosamine 1-phosphatase (periplasm) (EC 3.1.3.10), no gene assigned.
- H2O + UDP-N-acetyl-alpha-D-galactosamine(2-) → N-acetyl-alpha-D-galactosamine 1-phosphate(2-) + 2 hydron + uridine 5'-monophosphate(2-) in the periplasm. UDP-N-acetyl-D-galactosamine pyrophosphohydrolase (periplasm) (EC 3.6.1.45), encoded by KGLFJDOJ_03770. Rhea 29851.
- N-acetyl-alpha-D-galactosamine 1-phosphate(2-) + H2O → N-acetyl-alpha-D-galactosamine + phosphate in the periplasm. N-acetyl-D-galactosamine 1-phosphatase (periplasm) (EC 3.1.3.10), no gene assigned.
- H2O + UDP-alpha-D-glucuronate(3-) → 1-phosphonato-alpha-D-glucuronate(3-) + 2 hydron + uridine 5'-monophosphate(2-) in the periplasm. UDP-D-glucuronate pyrophosphohydrolase (periplasm), encoded by KGLFJDOJ_03770. Rhea 29559.
- 1-phosphonato-alpha-D-glucuronate(3-) + H2O → D-glucopyranuronate + phosphate in the periplasm. Glucuronate 1-phosphate phosphatase (periplasm), no gene assigned.
- H2O + lactose → alpha-D-galactose + D-glucopyranose in the periplasm. b-galactosidase (EC 3.2.1.108, 3.2.1.23), encoded by KGLFJDOJ_00802.
- D-arabinopyranose ⇌ D-ribulose in the cytosol. L-fucose isomerase (EC 5.3.1.3), encoded by KGLFJDOJ_01413. Rhea 13849.
- H2O + D-ribofuranose 5-phosphate(2-) → phosphate + D-ribofuranose in the periplasm. ribose 5-phosphate phosphatase, encoded by KGLFJDOJ_02861 or KGLFJDOJ_03675. Rhea 29471.
- H2O + uridine → D-ribofuranose + uracil in the cytosol. Uridine hydrolase (EC 3.2.2.3), encoded by KGLFJDOJ_00831 or KGLFJDOJ_03895 or KGLFJDOJ_03288. Rhea 15577.
- galactarate(2-) → 5-dehydro-4-deoxy-D-glucarate(2-) + H2O in the cytosol. galactarate dehydratase (EC 4.2.1.42), encoded by KGLFJDOJ_01854. Rhea 16005.
- glycerol 2-phosphate(2-) + H2O → glycerol + phosphate in the periplasm. glycerol 2-phosphate phosphatase (periplasmic) (EC 3.1.3.19), encoded by KGLFJDOJ_02861 or KGLFJDOJ_03675. Rhea 13105.
- H2O + UDP-alpha-D-glucose(2-) → D-glucopyranose 1-phosphate(2-) + 2 hydron + uridine 5'-monophosphate(2-) in the periplasm. UDPglucose pyrophosphohydrolase (EC 3.6.1.45, 3.6.1.8, 3.6.1.9), encoded by KGLFJDOJ_03770.
- D-galactonate → 2-dehydro-3-deoxy-D-galactonate + H2O in the cytosol. galactonate dehydratase (EC 4.2.1.140, 4.2.1.6), encoded by KGLFJDOJ_02448. Rhea 18649.
- 2-deoxy-D-glucopyranose 6-phosphate(2-) + H2O → 2-deoxy-D-glucopyranose + phosphate in the cytosol. 2-deoxyglucose-6-phosphatase (EC 3.1.3.68), encoded by KGLFJDOJ_02579 or KGLFJDOJ_00271 or KGLFJDOJ_00978 or KGLFJDOJ_03737. Rhea 22236.
- 6-phosphonato-beta-D-glucosyl-(1->4)-D-glucose(2-) + H2O → D-glucopyranose 6-phosphate(2-) + D-glucopyranose in the cytosol. 6-phospho-beta-glucosidase, encoded by KGLFJDOJ_00277 or KGLFJDOJ_02475. Rhea 10772.
- D-tartrate(2-) → H2O + oxaloacetate(2-) in the cytosol. D(-)-tartrate dehydratase (EC 4.2.1.81), encoded by KGLFJDOJ_02937. Rhea 18289.
- c-di-GMP(2-) + H2O → pGpG(3-) + hydron in the cytosol. cyclic bis(3->5')diguanylate phosphodiesterase, encoded by KGLFJDOJ_01153 or KGLFJDOJ_00069 or KGLFJDOJ_02261 or KGLFJDOJ_04653 or KGLFJDOJ_03629. Rhea 24902.
- D-xylonate ⇌ 2-dehydro-3-deoxy-D-arabinonate + H2O in the cytosol. D-xylonate dehydratase, encoded by KGLFJDOJ_03148. Rhea 19157.
- 6-phosphonatooxy-D-gluconate + H2O → D-gluconate + phosphate in the cytosol. Phosphogluconate phosphatase, encoded by KGLFJDOJ_02470 or KGLFJDOJ_01302.
- glycerol 2-phosphate(2-) + H2O → glycerol + phosphate in the cytosol. glycerol-2-phosphate phosphatase (EC 3.1.3.19), encoded by KGLFJDOJ_01187. Rhea 13105.
- 2,2'-dithiodiethanol + 2 glutathionate(1-) → glutathione disulfide(2-) + 2 mercaptoethanol in the cytosol. 2-hydroxyethyldisulfide reductase, encoded by KGLFJDOJ_01712 or KGLFJDOJ_00987.
- D-5-phenylhydantoin + H2O → N-carbamoyl-D-phenylglycine in the cytosol. phenylhydantoinase, encoded by KGLFJDOJ_01491. Rhea 51664.
- diacetylchitobiose-6'-phosphate(2-) + H2O → acetate + N'-monoacetylchitobiose-6'-phosphate(1-) in the cytosol. chito-oligosaccharide mono-deacetylase, encoded by KGLFJDOJ_00276. Rhea 35083.
- H2O + N'-monoacetylchitobiose-6'-phosphate(1-) → N-acetyl-D-glucosamine 6-phosphate(2-) + 2-ammonio-2-deoxy-D-glucopyranose in the cytosol. monoacetylchitobiose-6-phosphate hydrolase, encoded by KGLFJDOJ_00277. Rhea 35087.
- D-erythrose 4-phosphate(2-) + H2O → D-erythrose + phosphate in the cytosol. erythrose-4-phosphate phosphatase, encoded by KGLFJDOJ_04058 or KGLFJDOJ_00978 or KGLFJDOJ_01302 or KGLFJDOJ_02579 or KGLFJDOJ_00271. Rhea 66376.
- H2O + D-ribulose 5-phosphate(2-) → phosphate + D-ribulose in the cytosol. Ribulose-5-Phosphate Phosphatase, encoded by KGLFJDOJ_00978.
- 3-phosphonatooxypyruvate(3-) + H2O → 3-hydroxypyruvate + phosphate in the cytosol. 3-phosphohydroxypyruvate phosphatase, encoded by KGLFJDOJ_00352. Rhea 35543.
- L-rhamnonate ⇌ H2O + 2-dehydro-3-deoxy-L-rhamnonate in the cytosol. L-rhamnonate dehydratase, encoded by KGLFJDOJ_00934. Rhea 23080.
- beta-D-fructofuranose 1-phosphate(2-) + H2O → beta-D-fructofuranose + phosphate in the cytosol. D-fructose 1-phosphate phosphatase, encoded by KGLFJDOJ_01302 or KGLFJDOJ_00978 or KGLFJDOJ_04058 or KGLFJDOJ_02453.
- H2O + 2-O-(6-phospho-alpha-D-mannosyl)-D-glycerate → D-glycerate + alpha-D-mannose 6-phosphate(2-) in the cytosol. 2-O-alpha-mannosyl-6-phosphate-D-glycerate hydrolase (EC 3.2.1.170), encoded by GAP. Rhea 27866.
- psicosyllysine(1+) ⇌ fructosyllysine(1+) in the cytosol. fructoselysine 3-epimerase, encoded by GAP. Rhea 28390.
- 3,4-dihydroxyphenylacetyl-CoA(4-) + H2O → (3,4-dihydroxyphenyl)acetate + coenzyme A(4-) + hydron in the cytosol. hydroxyphenylacetyl-CoA thioesterase, encoded by GAP. Rhea 70419.
- H2O + 3-(alpha-D-6-sulfoquinovosyl)-sn-glycerol(1-) → glycerol + 6-sulfo-alpha-D-quinovose(1-) in the cytosol. sulfoquinovosidase, encoded by GAP. Rhea 70727.
- 6-sulfo-alpha-D-quinovose(1-) → 6-deoxy-6-sulfo-D-fructofuranose(1-) in the cytosol. sulfoquinovose isomerase, encoded by GAP.